One subsystem of AGORA2 Escherichia coli KTE131, a genome-scale metabolic model of Escherichia coli KTE131, version 2.01: 1134 reactions (part 3 of 5).

443. Deoxyuridine diffusion extracellular to periplasm
   Deoxyuridine [extracellular space] ⇌ Deoxyuridine [periplasm]

444. deoxyuridine transport in via proton symport, periplasmatic
   Deoxyuridine [periplasm] + H+ [periplasm] → Deoxyuridine [cytosol] + H+ [cytosol]

445. Dextrorphan O-Glucuronide diffusion extracellular to periplasm
   Dextrorphan O-Glucuronide [extracellular space] ⇌ Dextrorphan O-Glucuronide [periplasm]

446. Glucuronate transport in via proton symport Dextrorphan O-Glucuronide, periplasmatic
   Dextrorphan O-Glucuronide [periplasm] + H+ [periplasm] → Dextrorphan O-Glucuronide [cytosol] + H+ [cytosol]

447. beta-glucuronidase reaction product export Dextrorphan, periplasmatic
   Dextrorphan [cytosol] → Dextrorphan [periplasm]

448. Dextrorphan diffusion extracellular to periplasm
   Dextrorphan [extracellular space] ⇌ Dextrorphan [periplasm]

449. Efavirenz Glucuronide diffusion extracellular to periplasm
   Efavirenz Glucuronide [extracellular space] ⇌ Efavirenz Glucuronide [periplasm]

450. Glucuronate transport in via proton symport Efavirenz Glucuronide, periplasmatic
   Efavirenz Glucuronide [periplasm] + H+ [periplasm] → Efavirenz Glucuronide [cytosol] + H+ [cytosol]

451. beta-glucuronidase reaction product export Efavirenz, periplasmatic
   Efavirenz [cytosol] → Efavirenz [periplasm]

452. Efavirenz diffusion extracellular to periplasm
   Efavirenz [extracellular space] ⇌ Efavirenz [periplasm]

453. Eltrombopag Glucuronide (M2) diffusion extracellular to periplasm
   Eltrombopag Glucuronide (M2) [extracellular space] ⇌ Eltrombopag Glucuronide (M2) [periplasm]

454. Glucuronate transport in via proton symport Eltrombopag Glucuronide (M2), periplasmatic
   Eltrombopag Glucuronide (M2) [periplasm] + H+ [periplasm] → Eltrombopag Glucuronide (M2) [cytosol] + H+ [cytosol]

455. Eltrombopag M3 (Glucuronide Conjugate) diffusion extracellular to periplasm
   Eltrombopag M3 (Glucuronide Conjugate) [extracellular space] ⇌ Eltrombopag M3 (Glucuronide Conjugate) [periplasm]

456. Glucuronate transport in via proton symport Eltrombopag M3 (Glucuronide Conjugate), periplasmatic
   Eltrombopag M3 (Glucuronide Conjugate) [periplasm] + H+ [periplasm] → Eltrombopag M3 (Glucuronide Conjugate) [cytosol] + H+ [cytosol]

457. Eltrombopag M4 (Glucuronide Conjugate) diffusion extracellular to periplasm
   Eltrombopag M4 (Glucuronide Conjugate) [extracellular space] ⇌ Eltrombopag M4 (Glucuronide Conjugate) [periplasm]

458. Glucuronate transport in via proton symport Eltrombopag M4 (Glucuronide Conjugate), periplasmatic
   Eltrombopag M4 (Glucuronide Conjugate) [periplasm] + H+ [periplasm] → Eltrombopag M4 (Glucuronide Conjugate) [cytosol] + H+ [cytosol]

459. beta-glucuronidase reaction product export Eltrombopag, periplasmatic
   Eltrombopag [cytosol] → Eltrombopag [periplasm]

460. Eltrombopag diffusion extracellular to periplasm
   Eltrombopag [extracellular space] ⇌ Eltrombopag [periplasm]

461. 17beta-estradiol 3-glucosiduronic acid diffusion extracellular to periplasm
   17beta-estradiol 3-glucosiduronic acid [extracellular space] ⇌ 17beta-estradiol 3-glucosiduronic acid [periplasm]

462. Glucuronate transport in via proton symport estradiol-17-glucuronide, periplasmatic
   17beta-estradiol 3-glucosiduronic acid [periplasm] + H+ [periplasm] → 17beta-estradiol 3-glucosiduronic acid [cytosol] + H+ [cytosol]

463. beta-glucuronidase reaction product export estradiol, periplasmatic
   Estradiol c [cytosol] → Estradiol c [periplasm]

464. estradiol diffusion extracellular to periplasm
   Estradiol c [extracellular space] ⇌ Estradiol c [periplasm]

465. 16-Glucuronide-estriol diffusion extracellular to periplasm
   16-Glucuronide-estriol [extracellular space] ⇌ 16-Glucuronide-estriol [periplasm]

466. Glucuronate transport in via proton symport estriol-16-glucuronide, periplasmatic
   16-Glucuronide-estriol [periplasm] + H+ [periplasm] → 16-Glucuronide-estriol [cytosol] + H+ [cytosol]

467. beta-glucuronidase reaction product export estriol, periplasmatic
   Estriol c [cytosol] → Estriol c [periplasm]

468. estriol diffusion extracellular to periplasm
   Estriol c [extracellular space] ⇌ Estriol c [periplasm]

469. estrone 3-glucosiduronic acid diffusion extracellular to periplasm
   estrone 3-glucosiduronic acid [extracellular space] ⇌ estrone 3-glucosiduronic acid [periplasm]

470. Glucuronate transport in via proton symport Estrone-3-glucuronide, periplasmatic
   estrone 3-glucosiduronic acid [periplasm] + H+ [periplasm] → estrone 3-glucosiduronic acid [cytosol] + H+ [cytosol]

471. estrone diffusion extracellular to periplasm
   Estrone cytosol [extracellular space] ⇌ Estrone cytosol [periplasm]

472. beta-glucuronidase reaction product export estrone, periplasmatic
   Estrone cytosol [cytosol] → Estrone cytosol [periplasm]

473. etha[c] diffusion extracellular to periplasm
   Ethanolamine [extracellular space] ⇌ Ethanolamine [periplasm]

474. Ethanolamine transport in via proton symport, periplasmatic
   Ethanolamine [periplasm] + H+ [periplasm] → Ethanolamine [cytosol] + H+ [cytosol]

475. ethanesulfonate diffusion extracellular to periplasm
   ethanesulfonate [extracellular space] ⇌ ethanesulfonate [periplasm]

476. ethanesulfonate transport via ABC system, periplasmatic
   ATP [cytosol] + ethanesulfonate [periplasm] + H2O [cytosol] → ADP [cytosol] + ethanesulfonate [cytosol] + H+ [cytosol] + phosphate [cytosol]

477. ethanol diffusion extracellular to periplasm
   Ethanol [extracellular space] ⇌ Ethanol [periplasm]

478. ethanol reversible transport via proton symport, periplasmatic
   Ethanol [periplasm] + H+ [periplasm] ⇌ Ethanol [cytosol] + H+ [cytosol]

479. Ezetimibe Glucuronide diffusion extracellular to periplasm
   Ezetimibe Glucuronide [extracellular space] ⇌ Ezetimibe Glucuronide [periplasm]

480. Glucuronate transport in via proton symport Ezetimibe Glucuronide, periplasmatic
   Ezetimibe Glucuronide [periplasm] + H+ [periplasm] → Ezetimibe Glucuronide [cytosol] + H+ [cytosol]

481. beta-glucuronidase reaction product export Ezetimibe, periplasmatic
   Ezetimibe [cytosol] → Ezetimibe [periplasm]

482. Ezetimibe diffusion extracellular to periplasm
   Ezetimibe [extracellular space] ⇌ Ezetimibe [periplasm]

483. formaldehyde diffusion extracellular to periplasm
   formaldehyde [extracellular space] ⇌ formaldehyde [periplasm]

484. Free Diffusion, periplasmatic
   formaldehyde [periplasm] ⇌ formaldehyde [cytosol]

485. 5-Fluorocytosine diffusion extracellular to periplasm
   5-Fluorocytosine [extracellular space] ⇌ 5-Fluorocytosine [periplasm]

486. 5-fluorocytosine transport via Faciliated Diffusion, periplasmatic
   5-Fluorocytosine [periplasm] ⇌ 5-Fluorocytosine [cytosol]

487. Fe2+ diffusion extracellular to periplasm
   Fe2+ [extracellular space] ⇌ Fe2+ [periplasm]

488. iron (II) transport via ABC system, periplasmatic
   ATP [cytosol] + Fe2+ [periplasm] + H2O [cytosol] → ADP [cytosol] + Fe2+ [cytosol] + H+ [cytosol] + phosphate [cytosol]

489. Fe3+ diffusion extracellular to periplasm
   Fe3+ [extracellular space] ⇌ Fe3+ [periplasm]

490. iron (III) transport via ABC system, periplasmatic, EC 3.6.3.30
   ATP [cytosol] + Fe3+ [periplasm] + H2O [cytosol] → ADP [cytosol] + Fe3+ [cytosol] + H+ [cytosol] + phosphate [cytosol]

491. iron III transport, periplasmatic
   Fe3+ [periplasm] → Fe3+ [cytosol]

492. Ferrichrome diffusion extracellular to periplasm
   Ferrichrome [extracellular space] ⇌ Ferrichrome [periplasm]

493. Ferrichrome transport via ABC module, periplasmatic, EC 3.6.3.34
   ATP [cytosol] + Ferrichrome [periplasm] + H2O [cytosol] → ADP [cytosol] + Ferrichrome [cytosol] + H+ [cytosol] + phosphate [cytosol]

494. Folate secretion, periplasmatic
   Folate [cytosol] → Folate [periplasm]

495. Folate diffusion extracellular to periplasm
   Folate [extracellular space] ⇌ Folate [periplasm]

496. Formate diffusion extracellular to periplasm
   Formate [extracellular space] ⇌ Formate [periplasm]

497. formate transport via diffusion, periplasmatic
   Formate [periplasm] ⇌ Formate [cytosol]

498. D-Fructuronate diffusion extracellular to periplasm
   D-Fructuronate [extracellular space] ⇌ D-Fructuronate [periplasm]

499. D-fructuronate transport via proton symport, reversible, periplasmatic
   D-Fructuronate [periplasm] + H+ [periplasm] ⇌ D-Fructuronate [cytosol] + H+ [cytosol]

500. D-Fructose diffusion extracellular to periplasm
   D-Fructose [extracellular space] ⇌ D-Fructose [periplasm]

501. D-fructose transport via PEP:Pyr PTS, periplasmatic
   D-Fructose [periplasm] + Phosphoenolpyruvate [cytosol] → D-Fructose 1-phosphate [cytosol] + Pyruvate [cytosol]

502. L-Fucose 1-phosphate diffusion extracellular to periplasm
   L-Fucose 1-phosphate [extracellular space] ⇌ L-Fucose 1-phosphate [periplasm]

503. Fucose 1-phosphate transport via phosphate antiport, periplasmatic
   L-Fucose 1-phosphate [periplasm] + 2 phosphate [cytosol] ⇌ L-Fucose 1-phosphate [cytosol] + 2 phosphate [periplasm]

504. Fumarate diffusion extracellular to periplasm
   Fumarate [extracellular space] ⇌ Fumarate [periplasm]

505. Fumarate transport via proton symport (2 H), periplasmatic
   Fumarate [periplasm] + 2 H+ [periplasm] → Fumarate [cytosol] + 2 H+ [cytosol]

506. Fumarate transport via diffusion, periplasmatic
   Fumarate [cytosol] ⇌ Fumarate [periplasm]

507. fumarate irreversible transport via symport, periplasmatic
   Fumarate [periplasm] + H+ [periplasm] → Fumarate [cytosol] + H+ [cytosol]

508. fluvstatin-glucuronide diffusion extracellular to periplasm
   fluvstatin-glucuronide [extracellular space] ⇌ fluvstatin-glucuronide [periplasm]

509. Glucuronate transport in via proton symport fluvstatin-glucuronide, periplasmatic
   fluvstatin-glucuronide [periplasm] + H+ [periplasm] → fluvstatin-glucuronide [cytosol] + H+ [cytosol]

510. des-isopropyl-dihydro-fluvastatin-tetranor-glucuronide diffusion extracellular to periplasm
   des-isopropyl-dihydro-fluvastatin-tetranor-glucuronide [extracellular space] ⇌ des-isopropyl-dihydro-fluvastatin-tetranor-glucuronide [periplasm]

511. Glucuronate transport in via proton symport des-isopropyl-dihydro-fluvastatin-tetranor-glucuronide, periplasmatic
   des-isopropyl-dihydro-fluvastatin-tetranor-glucuronide [periplasm] + H+ [periplasm] → des-isopropyl-dihydro-fluvastatin-tetranor-glucuronide [cytosol] + H+ [cytosol]

512. beta-glucuronidase reaction product export des-isopropyl-dihydro-fluvastatin-tetranor, periplasmatic
   des-isopropyl-dihydro-fluvastatin-tetranor [cytosol] → des-isopropyl-dihydro-fluvastatin-tetranor [periplasm]

513. des-isopropyl-dihydro-fluvastatin-tetranor diffusion extracellular to periplasm
   des-isopropyl-dihydro-fluvastatin-tetranor [extracellular space] ⇌ des-isopropyl-dihydro-fluvastatin-tetranor [periplasm]

514. beta-glucuronidase reaction product export fluvastatin, periplasmatic
   fluvastatin [cytosol] → fluvastatin [periplasm]

515. fluvastatin diffusion extracellular to periplasm
   fluvastatin [extracellular space] ⇌ fluvastatin [periplasm]

516. D-Glucose 6-phosphate diffusion extracellular to periplasm
   D-Glucose 6-phosphate [extracellular space] ⇌ D-Glucose 6-phosphate [periplasm]

517. Glucose-6-phosphate transport via phosphate antiport, periplasmatic
   D-Glucose 6-phosphate [periplasm] + 2 phosphate [cytosol] → D-Glucose 6-phosphate [cytosol] + 2 phosphate [periplasm]

518. D-Galactonate diffusion extracellular to periplasm
   D-Galactonate [extracellular space] ⇌ D-Galactonate [periplasm]

519. D-galactonate transport via proton symport, reversible, periplasmatic
   D-Galactonate [periplasm] + H+ [periplasm] ⇌ D-Galactonate [cytosol] + H+ [cytosol]

520. D-Galactarate diffusion extracellular to periplasm
   D-Galactarate [extracellular space] ⇌ D-Galactarate [periplasm]

521. galactarate transport in via proton symport, periplasmatic
   D-Galactarate [periplasm] + H+ [periplasm] ⇌ D-Galactarate [cytosol] + H+ [cytosol]

522. galactitol diffusion extracellular to periplasm
   galactitol [extracellular space] ⇌ galactitol [periplasm]

523. Galactitol transport via PEP:Pyr PTS, periplasmatic
   galactitol [periplasm] + Phosphoenolpyruvate [cytosol] → Galactitol 1-phosphate [cytosol] + Pyruvate [cytosol]

524. galacturonate transport in via proton symport, periplasmatic
   D-Galacturonate [cytosol] + H+ [cytosol] ⇌ D-Galacturonate [periplasm] + H+ [periplasm]

525. D-Galacturonate diffusion extracellular to periplasm
   D-Galacturonate [extracellular space] ⇌ D-Galacturonate [periplasm]

526. D-Galactose diffusion extracellular to periplasm
   D-Galactose [extracellular space] ⇌ D-Galactose [periplasm]

527. D-galactose transport via ABC system, periplasmatic, EC 3.6.3.17
   ATP [cytosol] + D-Galactose [periplasm] + H2O [cytosol] → ADP [cytosol] + D-Galactose [cytosol] + H+ [cytosol] + phosphate [cytosol]

528. Galactose Transport (Uniport), periplasmatic
   D-Galactose [periplasm] ⇌ D-Galactose [cytosol]

529. D-Galactose Transport via Proton Symport, periplasmatic
   D-Galactose [periplasm] + 2 H+ [periplasm] → D-Galactose [cytosol] + 2 H+ [cytosol]

530. D-Glucosamine diffusion extracellular to periplasm
   D-Glucosamine [extracellular space] ⇌ D-Glucosamine [periplasm]

531. D-glucosamine transport via PEP:Pyr PTS, periplasmatic
   D-Glucosamine [periplasm] + Phosphoenolpyruvate [cytosol] → D-Glucosamine 6-phosphate [cytosol] + Pyruvate [cytosol]

532. gamma-butyrobetaine transport, periplasmatic
   gamma-butyrobetaine [cytosol] → gamma-butyrobetaine [periplasm]

533. Glycocholate diffusion extracellular to periplasm
   glycocholate [extracellular space] ⇌ glycocholate [periplasm]

534. glucuronide-conjugate of 3-methoxy-acetaminophen diffusion extracellular to periplasm
   glucuronide-conjugate of 3-methoxy-acetaminophen [extracellular space] ⇌ glucuronide-conjugate of 3-methoxy-acetaminophen [periplasm]

535. Glucuronate transport in via proton symport glucuronide-conjugate of 3-methoxy-acetaminophen, periplasmatic
   glucuronide-conjugate of 3-methoxy-acetaminophen [periplasm] + H+ [periplasm] → glucuronide-conjugate of 3-methoxy-acetaminophen [cytosol] + H+ [cytosol]

536. D-gluconate diffusion extracellular to periplasm
   D-gluconate [extracellular space] ⇌ D-gluconate [periplasm]

537. D-gluconate transport via proton symport, reversible, periplasmatic
   D-gluconate [periplasm] + H+ [periplasm] ⇌ D-gluconate [cytosol] + H+ [cytosol]

538. D-glucarate(2-) diffusion extracellular to periplasm
   D-glucarate(2-) [extracellular space] ⇌ D-glucarate(2-) [periplasm]

539. glucarate transport in via proton symport, periplasmatic
   D-glucarate(2-) [periplasm] + H+ [periplasm] ⇌ D-glucarate(2-) [cytosol] + H+ [cytosol]

540. D-glucuronate diffusion extracellular to periplasm
   D-glucuronate [extracellular space] ⇌ D-glucuronate [periplasm]

541. glucuronate transport in via proton symport, periplasmatic
   D-glucuronate [periplasm] + H+ [periplasm] ⇌ D-glucuronate [cytosol] + H+ [cytosol]

542. D-glucose diffusion extracellular to periplasm
   D-glucose [extracellular space] ⇌ D-glucose [periplasm]

543. D-glucose transport via ABC system, periplasmatic, EC 3.6.3.17
   ATP [cytosol] + D-glucose [periplasm] + H2O [cytosol] → ADP [cytosol] + D-glucose [cytosol] + H+ [cytosol] + phosphate [cytosol]

544. D-glucose transport via PEP:Pyr PTS, periplasmatic
   D-glucose [periplasm] + Phosphoenolpyruvate [cytosol] → D-Glucose 6-phosphate [cytosol] + Pyruvate [cytosol]

545. D-glucose transport in via proton symport, periplasmatic
   D-glucose [periplasm] + H+ [periplasm] → D-glucose [cytosol] + H+ [cytosol]

546. L-glutamine diffusion extracellular to periplasm
   L-glutamine [extracellular space] ⇌ L-glutamine [periplasm]

547. L-glutamine transport via ABC system, periplasmatic, EC 3.6.3.21
   ATP [cytosol] + L-glutamine [periplasm] + H2O [cytosol] → ADP [cytosol] + L-glutamine [cytosol] + H+ [cytosol] + phosphate [cytosol]

548. L-glutamine reversible transport via proton symport, periplasmatic
   L-glutamine [periplasm] + H+ [periplasm] ⇌ L-glutamine [cytosol] + H+ [cytosol]

549. Galantamine Glucuronide diffusion extracellular to periplasm
   Galantamine Glucuronide [extracellular space] ⇌ Galantamine Glucuronide [periplasm]

550. Glucuronate transport in via proton symport Galantamine Glucuronide, periplasmatic
   Galantamine Glucuronide [periplasm] + H+ [periplasm] → Galantamine Glucuronide [cytosol] + H+ [cytosol]

551. beta-glucuronidase reaction product export Galantamine, periplasmatic
   Galantamine [cytosol] → Galantamine [periplasm]

552. Galantamine diffusion extracellular to periplasm
   Galantamine [extracellular space] ⇌ Galantamine [periplasm]

553. L-glutamate diffusion extracellular to periplasm
   L-glutamate [extracellular space] ⇌ L-glutamate [periplasm]

554. L-glutamate transport via ABC system, periplasmatic, EC 3.6.3.21
   ATP [cytosol] + L-glutamate [periplasm] + H2O [cytosol] → ADP [cytosol] + L-glutamate [cytosol] + H+ [cytosol] + phosphate [cytosol]

555. L-glutamate transport in via proton symport, periplasmatic
   L-glutamate [periplasm] + H+ [periplasm] → L-glutamate [cytosol] + H+ [cytosol]

556. Major Facilitator (Mfs) Tcdb:2.A.18.6.3, periplasmatic
   L-glutamate [periplasm] + Sodium [periplasm] → L-glutamate [cytosol] + Sodium [cytosol]

557. Glycyl-L-asparagine diffusion extracellular to periplasm
   Glycyl-L-asparagine [extracellular space] ⇌ Glycyl-L-asparagine [periplasm]

558. Glycyl-L-asparagine transport via ABC system, periplasmatic
   ATP [cytosol] + Glycyl-L-asparagine [periplasm] + H2O [cytosol] → ADP [cytosol] + Glycyl-L-asparagine [cytosol] + H+ [cytosol] + phosphate [cytosol]

559. Glycyl-L-aspartate diffusion extracellular to periplasm
   Glycyl-L-aspartate [extracellular space] ⇌ Glycyl-L-aspartate [periplasm]

560. Glycyl-L-aspartate transport via ABC system, periplasmatic
   ATP [cytosol] + Glycyl-L-aspartate [periplasm] + H2O [cytosol] → ADP [cytosol] + Glycyl-L-aspartate [cytosol] + H+ [cytosol] + phosphate [cytosol]

561. glycine betaine diffusion extracellular to periplasm
   glycine betaine [extracellular space] ⇌ glycine betaine [periplasm]

562. Glycine betaine transport via ABC system, periplasmatic
   ATP [cytosol] + glycine betaine [periplasm] + H2O [cytosol] → ADP [cytosol] + glycine betaine [cytosol] + H+ [cytosol] + phosphate [cytosol]

563. Glycine betaine transport via proton symport, reversible, periplasmatic
   glycine betaine [periplasm] + H+ [periplasm] ⇌ glycine betaine [cytosol] + H+ [cytosol]

564. Glycerol 3-phosphate diffusion extracellular to periplasm
   Glycerol 3-phosphate [extracellular space] ⇌ Glycerol 3-phosphate [periplasm]

565. sn-Glycerol 3-phosphate transport via ABC system, periplasmatic, EC 3.6.3.20
   ATP [cytosol] + Glycerol 3-phosphate [periplasm] + H2O [cytosol] → ADP [cytosol] + Glycerol 3-phosphate [cytosol] + H+ [cytosol] + phosphate [cytosol]

566. glycerol-3-phosphate transport in via proton symport irreversible, periplasmatic
   Glycerol 3-phosphate [periplasm] + H+ [periplasm] → Glycerol 3-phosphate [cytosol] + H+ [cytosol]

567. Gly-Cys diffusion extracellular to periplasm
   Gly-Cys [extracellular space] ⇌ Gly-Cys [periplasm]

568. Gly-Cys ABC transporter, periplasmatic
   ATP [cytosol] + Gly-Cys [periplasm] + H2O [cytosol] → ADP [cytosol] + Gly-Cys [cytosol] + H+ [cytosol] + phosphate [cytosol]

569. Glycerol diffusion extracellular to periplasm
   Glycerol [extracellular space] ⇌ Glycerol [periplasm]

570. Glycerol Transport via Channel, periplasmatic
   Glycerol [cytosol] ⇌ Glycerol [periplasm]

571. Glycyl-L-glutamine diffusion extracellular to periplasm
   Glycyl-L-glutamine [extracellular space] ⇌ Glycyl-L-glutamine [periplasm]

572. Glycyl-L-glutamine transport via ABC system, periplasmatic
   ATP [cytosol] + Glycyl-L-glutamine [periplasm] + H2O [cytosol] → ADP [cytosol] + Glycyl-L-glutamine [cytosol] + H+ [cytosol] + phosphate [cytosol]

573. Glycyl-L-glutamate diffusion extracellular to periplasm
   Glycyl-L-glutamate [extracellular space] ⇌ Glycyl-L-glutamate [periplasm]

574. Glycyl-L-glutamate transport via ABC system, periplasmatic
   ATP [cytosol] + Glycyl-L-glutamate [periplasm] + H2O [cytosol] → ADP [cytosol] + Glycyl-L-glutamate [cytosol] + H+ [cytosol] + phosphate [cytosol]

575. Glycylleucine diffusion extracellular to periplasm
   Glycylleucine [extracellular space] ⇌ Glycylleucine [periplasm]

576. Transport of Glycylleucine by the Apical Pept1 Amino Acid Transporters, periplasmatic
   Glycylleucine [periplasm] + H+ [periplasm] → Glycylleucine [cytosol] + H+ [cytosol]

577. Glycyl-L-methionine diffusion extracellular to periplasm
   Glycyl-L-methionine [extracellular space] ⇌ Glycyl-L-methionine [periplasm]

578. Glycyl-L-methionine transport via ABC system, periplasmatic
   ATP [cytosol] + Glycyl-L-methionine [periplasm] + H2O [cytosol] → ADP [cytosol] + Glycyl-L-methionine [cytosol] + H+ [cytosol] + phosphate [cytosol]

579. Glycylphenylalanine diffusion extracellular to periplasm
   Glycylphenylalanine [extracellular space] ⇌ Glycylphenylalanine [periplasm]

580. Glycyl-L-phenylalanine transport via ABC system, periplasmatic
   ATP [cytosol] + Glycylphenylalanine [periplasm] + H2O [cytosol] → ADP [cytosol] + Glycylphenylalanine [cytosol] + H+ [cytosol] + phosphate [cytosol]

581. Glycylproline diffusion extracellular to periplasm
   Glycylproline [extracellular space] ⇌ Glycylproline [periplasm]

582. Glycyl-L-proline transport via ABC system, periplasmatic
   ATP [cytosol] + Glycylproline [periplasm] + H2O [cytosol] → ADP [cytosol] + Glycylproline [cytosol] + H+ [cytosol] + phosphate [cytosol]

583. Glycyl-L-tyrosine diffusion extracellular to periplasm
   Glycyl-L-tyrosine [extracellular space] ⇌ Glycyl-L-tyrosine [periplasm]

584. Glycyl-L-tyrosine transport via ABC system, periplasmatic
   ATP [cytosol] + Glycyl-L-tyrosine [periplasm] + H2O [cytosol] → ADP [cytosol] + Glycyl-L-tyrosine [cytosol] + H+ [cytosol] + phosphate [cytosol]

585. Glycine diffusion extracellular to periplasm
   Glycine [extracellular space] ⇌ Glycine [periplasm]

586. Glycine Reversible Transport via Proton Symport, periplasmatic
   Glycine [periplasm] + H+ [periplasm] ⇌ Glycine [cytosol] + H+ [cytosol]

587. Gemfibrozil 1-O-Beta-Glucuronide diffusion extracellular to periplasm
   Gemfibrozil 1-O-Beta-Glucuronide [extracellular space] ⇌ Gemfibrozil 1-O-Beta-Glucuronide [periplasm]

588. Glucuronate transport in via proton symport Gemfibrozil 1-O-Beta-Glucuronide, periplasmatic
   Gemfibrozil 1-O-Beta-Glucuronide [periplasm] + H+ [periplasm] → Gemfibrozil 1-O-Beta-Glucuronide [cytosol] + H+ [cytosol]

589. M3 Glucuronide diffusion extracellular to periplasm
   M3 Glucuronide [extracellular space] ⇌ M3 Glucuronide [periplasm]

590. Glucuronate transport in via proton symport M3 Glucuronide, periplasmatic
   M3 Glucuronide [periplasm] + H+ [periplasm] → M3 Glucuronide [cytosol] + H+ [cytosol]

591. beta-glucuronidase reaction product export Gemfibrozil M3 (Benzoic Acid Metabolite), periplasmatic
   Gemfibrozil M3 (Benzoic Acid Metabolite) [cytosol] → Gemfibrozil M3 (Benzoic Acid Metabolite) [periplasm]

592. Gemfibrozil M3 (Benzoic Acid Metabolite) diffusion extracellular to periplasm
   Gemfibrozil M3 (Benzoic Acid Metabolite) [extracellular space] ⇌ Gemfibrozil M3 (Benzoic Acid Metabolite) [periplasm]

593. M2 Glucuronide diffusion extracellular to periplasm
   M2 Glucuronide [extracellular space] ⇌ M2 Glucuronide [periplasm]

594. Glucuronate transport in via proton symport M2 Glucuronide, periplasmatic
   M2 Glucuronide [periplasm] + H+ [periplasm] → M2 Glucuronide [cytosol] + H+ [cytosol]

595. beta-glucuronidase reaction product export Gemfibrozil M2 (Benzyl Alcohol Metabolite), periplasmatic
   Gemfibrozil M2 (Benzyl Alcohol Metabolite) [cytosol] → Gemfibrozil M2 (Benzyl Alcohol Metabolite) [periplasm]

596. Gemfibrozil M2 (Benzyl Alcohol Metabolite) diffusion extracellular to periplasm
   Gemfibrozil M2 (Benzyl Alcohol Metabolite) [extracellular space] ⇌ Gemfibrozil M2 (Benzyl Alcohol Metabolite) [periplasm]

597. M1 Glucuronide diffusion extracellular to periplasm
   M1 Glucuronide [extracellular space] ⇌ M1 Glucuronide [periplasm]

598. Glucuronate transport in via proton symport M1 Glucuronide, periplasmatic
   M1 Glucuronide [periplasm] + H+ [periplasm] → M1 Glucuronide [cytosol] + H+ [cytosol]

599. beta-glucuronidase reaction product export Gemfibrozil M1 (4-Ring Hydroxylated Metabolite), periplasmatic
   Gemfibrozil M1 (4-Ring Hydroxylated Metabolite) [cytosol] → Gemfibrozil M1 (4-Ring Hydroxylated Metabolite) [periplasm]

600. Gemfibrozil M1 (4-Ring Hydroxylated Metabolite) diffusion extracellular to periplasm
   Gemfibrozil M1 (4-Ring Hydroxylated Metabolite) [extracellular space] ⇌ Gemfibrozil M1 (4-Ring Hydroxylated Metabolite) [periplasm]

601. beta-glucuronidase reaction product export Gemfibrozil, periplasmatic
   Gemfibrozil [cytosol] → Gemfibrozil [periplasm]

602. Gemfibrozil diffusion extracellular to periplasm
   Gemfibrozil [extracellular space] ⇌ Gemfibrozil [periplasm]

603. Guanosine diffusion extracellular to periplasm
   Guanosine [extracellular space] ⇌ Guanosine [periplasm]

604. Guanosine Transport in via Proton Symport Reversible, periplasmatic
   Guanosine [periplasm] + H+ [periplasm] ⇌ Guanosine [cytosol] + H+ [cytosol]

605. glucuronide-thiomethyl-acetaminophen conjugate diffusion extracellular to periplasm
   glucuronide-thiomethyl-acetaminophen conjugate [extracellular space] ⇌ glucuronide-thiomethyl-acetaminophen conjugate [periplasm]

606. Glucuronate transport in via proton symport glucuronide-thiomethyl-acetaminophen conjugate, periplasmatic
   glucuronide-thiomethyl-acetaminophen conjugate [periplasm] + H+ [periplasm] → glucuronide-thiomethyl-acetaminophen conjugate [cytosol] + H+ [cytosol]

607. Water diffusion extracellular to periplasm
   H2O [extracellular space] ⇌ H2O [periplasm]

608. H2O Transport via Diffusion, periplasmatic
   H2O [periplasm] ⇌ H2O [cytosol]

609. hydrogen transport, periplasmatic
   Hydrogen [cytosol] ⇌ Hydrogen [periplasm]

610. Hydrogen diffusion extracellular to periplasm
   Hydrogen [extracellular space] ⇌ Hydrogen [periplasm]

611. Hexadecanoate (n-C16:0) diffusion extracellular to periplasm
   Hexadecanoate (n-C16:0) [extracellular space] ⇌ Hexadecanoate (n-C16:0) [periplasm]

612. Hexadecanoate transport via proton symport, periplasmatic
   H+ [periplasm] + Hexadecanoate (n-C16:0) [periplasm] → H+ [cytosol] + Hexadecanoate (n-C16:0) [cytosol]

613. hexanesulfonate diffusion extracellular to periplasm
   hexanesulfonate [extracellular space] ⇌ hexanesulfonate [periplasm]

614. hexanesulfonate transport via ABC system, periplasmatic
   ATP [cytosol] + H2O [cytosol] + hexanesulfonate [periplasm] → ADP [cytosol] + H+ [cytosol] + hexanesulfonate [cytosol] + phosphate [cytosol]

615. Mercury (Hg+2) ABC transporter, periplasmatic
   ATP [cytosol] + H2O [cytosol] + Hg2+ [cytosol] → ADP [cytosol] + H+ [cytosol] + Hg2+ [periplasm] + phosphate [cytosol]

616. Hg2+ diffusion extracellular to periplasm
   Hg2+ [extracellular space] ⇌ Hg2+ [periplasm]

617. L-histidine diffusion extracellular to periplasm
   L-histidine [extracellular space] ⇌ L-histidine [periplasm]

618. Transport of L-Histidine by Y+ Transporter, periplasmatic
   L-histidine [cytosol] ⇌ L-histidine [periplasm]

619. L-histidine transport via ABC system, periplasmatic, EC 3.6.3.21
   ATP [cytosol] + H2O [cytosol] + L-histidine [periplasm] → ADP [cytosol] + H+ [cytosol] + L-histidine [cytosol] + phosphate [cytosol]

620. L histidine transport in via proton symport, periplasmatic
   H+ [periplasm] + L-histidine [periplasm] → H+ [cytosol] + L-histidine [cytosol]

621. Hesperetin 3,7-Diglucuronide diffusion extracellular to periplasm
   Hesperetin 3,7-Diglucuronide [extracellular space] ⇌ Hesperetin 3,7-Diglucuronide [periplasm]

622. Glucuronate transport in via proton symport Hesperetin 3 7-Diglucuronide, periplasmatic
   H+ [periplasm] + Hesperetin 3,7-Diglucuronide [periplasm] → H+ [cytosol] + Hesperetin 3,7-Diglucuronide [cytosol]

623. Hesperetin 3-O-Glucuronide 7-Sulfate diffusion extracellular to periplasm
   Hesperetin 3-O-Glucuronide 7-Sulfate [extracellular space] ⇌ Hesperetin 3-O-Glucuronide 7-Sulfate [periplasm]

624. Glucuronate transport in via proton symport Hesperetin 3-O-Glucuronide 7-Sulfate, periplasmatic
   H+ [periplasm] + Hesperetin 3-O-Glucuronide 7-Sulfate [periplasm] → H+ [cytosol] + Hesperetin 3-O-Glucuronide 7-Sulfate [cytosol]

625. Hesperetin 3-O-Glucuronide (Aglycone Of Hesperidin) diffusion extracellular to periplasm
   Hesperetin 3-O-Glucuronide (Aglycone Of Hesperidin) [extracellular space] ⇌ Hesperetin 3-O-Glucuronide (Aglycone Of Hesperidin) [periplasm]

626. Glucuronate transport in via proton symport Hesperetin 3-O-Glucuronide (Aglycone Of Hesperidin), periplasmatic
   H+ [periplasm] + Hesperetin 3-O-Glucuronide (Aglycone Of Hesperidin) [periplasm] → H+ [cytosol] + Hesperetin 3-O-Glucuronide (Aglycone Of Hesperidin) [cytosol]

627. beta-glucuronidase reaction product export Hesperetin 3-O-Glucuronide (Aglycone Of Hesperidin), periplasmatic
   Hesperetin 3-O-Glucuronide (Aglycone Of Hesperidin) [cytosol] → Hesperetin 3-O-Glucuronide (Aglycone Of Hesperidin) [periplasm]

628. beta-glucuronidase reaction product export Hesperetin 3-O-Sulfate, periplasmatic
   Hesperetin 3-O-Sulfate [cytosol] → Hesperetin 3-O-Sulfate [periplasm]

629. Hesperetin 3-O-Sulfate diffusion extracellular to periplasm
   Hesperetin 3-O-Sulfate [extracellular space] ⇌ Hesperetin 3-O-Sulfate [periplasm]

630. Hesperetin 7-O-Glucuronide 3-Sulfate diffusion extracellular to periplasm
   Hesperetin 7-O-Glucuronide 3-Sulfate [extracellular space] ⇌ Hesperetin 7-O-Glucuronide 3-Sulfate [periplasm]

631. Glucuronate transport in via proton symport Hesperetin 7-O-Glucuronide 3-Sulfate, periplasmatic
   H+ [periplasm] + Hesperetin 7-O-Glucuronide 3-Sulfate [periplasm] → H+ [cytosol] + Hesperetin 7-O-Glucuronide 3-Sulfate [cytosol]

632. Hesperetin 7-O-Glucuronide (Aglycone Of Hesperidin) diffusion extracellular to periplasm
   Hesperetin 7-O-Glucuronide (Aglycone Of Hesperidin) [extracellular space] ⇌ Hesperetin 7-O-Glucuronide (Aglycone Of Hesperidin) [periplasm]

633. Glucuronate transport in via proton symport Hesperetin 7-O-Glucuronide (Aglycone Of Hesperidin), periplasmatic
   H+ [periplasm] + Hesperetin 7-O-Glucuronide (Aglycone Of Hesperidin) [periplasm] → H+ [cytosol] + Hesperetin 7-O-Glucuronide (Aglycone Of Hesperidin) [cytosol]

634. beta-glucuronidase reaction product export Hesperetin 7-O-Glucuronide (Aglycone Of Hesperidin), periplasmatic
   Hesperetin 7-O-Glucuronide (Aglycone Of Hesperidin) [cytosol] → Hesperetin 7-O-Glucuronide (Aglycone Of Hesperidin) [periplasm]

635. beta-glucuronidase reaction product export Hesperetin 7-O-Sulfate, periplasmatic
   Hesperetin 7-O-Sulfate [cytosol] → Hesperetin 7-O-Sulfate [periplasm]

636. Hesperetin 7-O-Sulfate diffusion extracellular to periplasm
   Hesperetin 7-O-Sulfate [extracellular space] ⇌ Hesperetin 7-O-Sulfate [periplasm]

637. beta-glucuronidase reaction product export Hesperetin, periplasmatic
   Hesperetin [cytosol] → Hesperetin [periplasm]

638. Hesperetin diffusion extracellular to periplasm
   Hesperetin [extracellular space] ⇌ Hesperetin [periplasm]

639. Hypoxanthine diffusion extracellular to periplasm
   Hypoxanthine [extracellular space] ⇌ Hypoxanthine [periplasm]

640. Hypoxanthine transport irreversible, periplasmatic
   Hypoxanthine [periplasm] → Hypoxanthine [cytosol]

641. proton diffusion extracellular to periplasm
   H+ [extracellular space] ⇌ H+ [periplasm]

642. ibuprofen acyl glucuronide diffusion extracellular to periplasm
   ibuprofen acyl glucuronide [extracellular space] ⇌ ibuprofen acyl glucuronide [periplasm]

643. Glucuronate transport in via proton symport ibuprofen acyl glucuronide, periplasmatic
   H+ [periplasm] + ibuprofen acyl glucuronide [periplasm] → H+ [cytosol] + ibuprofen acyl glucuronide [cytosol]

644. beta-glucuronidase reaction product export ibuprofen-S, periplasmatic
   ibuprofen-S [cytosol] → ibuprofen-S [periplasm]

645. ibuprofen-S diffusion extracellular to periplasm
   ibuprofen-S [extracellular space] ⇌ ibuprofen-S [periplasm]

646. L-Idonate diffusion extracellular to periplasm
   L-Idonate [extracellular space] ⇌ L-Idonate [periplasm]

647. L-idonate transport via proton symport, reversible, periplasmatic, EC 3.6.3
   H+ [periplasm] + L-Idonate [periplasm] ⇌ H+ [cytosol] + L-Idonate [cytosol]

648. L-isoleucine diffusion extracellular to periplasm
   L-isoleucine [extracellular space] ⇌ L-isoleucine [periplasm]

649. L-isoleucine transport via ABC system, periplasmatic
   ATP [cytosol] + H2O [cytosol] + L-isoleucine [periplasm] → ADP [cytosol] + H+ [cytosol] + L-isoleucine [cytosol] + phosphate [cytosol]

650. L-isoleucine reversible transport via proton symport, periplasmatic
   H+ [periplasm] + L-isoleucine [periplasm] ⇌ H+ [cytosol] + L-isoleucine [cytosol]

651. Indomethacin Glucuronide diffusion extracellular to periplasm
   Indomethacin Glucuronide [extracellular space] ⇌ Indomethacin Glucuronide [periplasm]

652. Glucuronate transport in via proton symport Indomethacin Glucuronide, periplasmatic
   H+ [periplasm] + Indomethacin Glucuronide [periplasm] → H+ [cytosol] + Indomethacin Glucuronide [cytosol]

653. beta-glucuronidase reaction product export Indomethacin, periplasmatic
   Indomethacin [cytosol] → Indomethacin [periplasm]

654. Indomethacin diffusion extracellular to periplasm
   Indomethacin [extracellular space] ⇌ Indomethacin [periplasm]

655. indole-3-acetate diffusion extracellular to periplasm
   indole-3-acetate [extracellular space] ⇌ indole-3-acetate [periplasm]

656. Indole-3-acetate transport in via proton symport reversible, periplasmatic
   H+ [periplasm] + indole-3-acetate [periplasm] ⇌ H+ [cytosol] + indole-3-acetate [cytosol]

657. Indole diffusion extracellular to periplasm
   Indole [extracellular space] ⇌ Indole [periplasm]

658. Indole transport via proton symport, reversible, periplasmatic
   H+ [periplasm] + Indole [periplasm] ⇌ H+ [cytosol] + Indole [cytosol]

659. Inosine diffusion extracellular to periplasm
   Inosine [extracellular space] ⇌ Inosine [periplasm]

660. Inosine Transport in via Proton Symport, Reversible, periplasmatic
   H+ [periplasm] + Inosine [periplasm] ⇌ H+ [cytosol] + Inosine [cytosol]

661. Indanyl Glucuronide M1 diffusion extracellular to periplasm
   Indanyl Glucuronide M1 [extracellular space] ⇌ Indanyl Glucuronide M1 [periplasm]

662. Glucuronate transport in via proton symport Indanyl Glucuronide M1, periplasmatic
   H+ [periplasm] + Indanyl Glucuronide M1 [periplasm] → H+ [cytosol] + Indanyl Glucuronide M1 [cytosol]

663. beta-glucuronidase reaction product export Indinavir, periplasmatic
   Indinavir [cytosol] → Indinavir [periplasm]

664. Indinavir diffusion extracellular to periplasm
   Indinavir [extracellular space] ⇌ Indinavir [periplasm]

665. Isethionic acid diffusion extracellular to periplasm
   Isethionic acid [extracellular space] ⇌ Isethionic acid [periplasm]

666. isethionate transport via ABC system, periplasmatic
   ATP [cytosol] + H2O [cytosol] + Isethionic acid [periplasm] → ADP [cytosol] + H+ [cytosol] + Isethionic acid [cytosol] + phosphate [cytosol]

667. Isoniazid diffusion extracellular to periplasm
   Isoniazid [extracellular space] ⇌ Isoniazid [periplasm]

668. Isoniazid permease, periplasmatic
   Isoniazid [periplasm] ⇌ Isoniazid [cytosol]

669. Isosorbide 5-Mononitrate 2-Beta-D-Glucuronide diffusion extracellular to periplasm
   Isosorbide 5-Mononitrate 2-Beta-D-Glucuronide [extracellular space] ⇌ Isosorbide 5-Mononitrate 2-Beta-D-Glucuronide [periplasm]

670. Glucuronate transport in via proton symport Isosorbide 5-Mononitrate 2-Beta-D-Glucuronide, periplasmatic
   H+ [periplasm] + Isosorbide 5-Mononitrate 2-Beta-D-Glucuronide [periplasm] → H+ [cytosol] + Isosorbide 5-Mononitrate 2-Beta-D-Glucuronide [cytosol]

671. beta-glucuronidase reaction product export Isosorbide 5-Mononitrate, periplasmatic
   Isosorbide 5-Mononitrate [cytosol] → Isosorbide 5-Mononitrate [periplasm]

672. Isosorbide 5-Mononitrate  diffusion extracellular to periplasm
   Isosorbide 5-Mononitrate [extracellular space] ⇌ Isosorbide 5-Mononitrate [periplasm]

673. Ketoprofen Glucuronide diffusion extracellular to periplasm
   Ketoprofen Glucuronide [extracellular space] ⇌ Ketoprofen Glucuronide [periplasm]

674. Glucuronate transport in via proton symport Ketoprofen Glucuronide, periplasmatic
   H+ [periplasm] + Ketoprofen Glucuronide [periplasm] → H+ [cytosol] + Ketoprofen Glucuronide [cytosol]

675. beta-glucuronidase reaction product export Ketoprofen (2-(3-Benzoylphenyl)Propionic Acid), periplasmatic
   Ketoprofen (2-(3-Benzoylphenyl)Propionic Acid) [cytosol] → Ketoprofen (2-(3-Benzoylphenyl)Propionic Acid) [periplasm]

Subsystem: Transport, periplasmatic